Pathway: Metabolic pathways - Pungitius pungitius (ninespine stickleback) (part 10 of 13)
KEGG pathway ppug01100
Organism: Pungitius pungitius (ninespine stickleback) (Eukaryotes > Animals > Fishes > other Teleostei)
Projected from a reference pathway through KEGG orthologs, so not all of it need apply to this organism.

Further reactions
- 5alpha-Androstane-3,17-dione <=> Dihydrotestosterone. 5alpha-Androstane-3,17-dione + NADPH + H+ <=> Dihydrotestosterone + NADP+ (R13220, EC 1.1.1.64). Catalysed by testosterone 17beta-dehydrogenase (NADP+): hsd17b3.
- Androsterone <=> 5alpha-Androstane-3,17-dione. Androsterone + NAD+ <=> 5alpha-Androstane-3,17-dione + NADH + H+ (R02476, EC 1.1.1.-). Catalysed by 11-cis-retinol dehydrogenase / 3alpha-hydroxysteroid dehydrogenase: rdh5.
- Androsterone <=> Androsterone glucuronide. Androsterone + UDP-glucuronate <=> Androsterone glucuronide + UDP (R02478, EC 2.4.1.17). Catalysed by glucuronosyltransferase: 119195166, 119195203, ugt5g1, 119224853, 119225140.
- Progesterone <=> 5beta-Pregnane-3,20-dione. 5beta-Pregnane-3,20-dione + Acceptor <=> Progesterone + Reduced acceptor (R02215, EC 1.3.99.6). Catalysed by 3-oxo-5-beta-steroid 4-dehydrogenase: 119196682.
- 11beta-Hydroxyprogesterone <=> Corticosterone. 11beta-Hydroxyprogesterone + [Reduced NADPH---hemoprotein reductase] + Oxygen <=> Corticosterone + [Oxidized NADPH---hemoprotein reductase] + H2O (R03849, EC 1.14.14.16). Catalysed by steroid 21-monooxygenase: cyp21a2.
- Progesterone <=> 5beta-Pregnane-3,20-dione. Progesterone + NADPH + H+ <=> 5beta-Pregnane-3,20-dione + NADP+ (R02219, EC 1.3.1.3). Catalysed by 3-oxo-5-beta-steroid 4-dehydrogenase: 119196682.
- Dehydroepiandrosterone <=> Dehydroepiandrosterone sulfate. Dehydroepiandrosterone sulfate + H2O <=> Dehydroepiandrosterone + Sulfate (R03404, EC 3.1.6.2). Catalysed by steryl-sulfatase: sts.
- Dehydroepiandrosterone <=> Dehydroepiandrosterone sulfate. 3'-Phosphoadenylyl sulfate + Dehydroepiandrosterone <=> Adenosine 3',5'-bisphosphate + Dehydroepiandrosterone sulfate (R03405, EC 2.8.2.2). Catalysed by alcohol sulfotransferase: sult2st3.
- Estrone <=> Estradiol-17beta. Estradiol-17beta + NAD+ <=> Estrone + NADH + H+ (R02352, EC 1.1.1.62). Catalysed by 17beta-estradiol 17-dehydrogenase: hsd17b1 (119221132); 17beta-estradiol 17-dehydrogenase / very-long-chain 3-oxoacyl-CoA reductase: hsd17b12a (119196546), hsd20b2 (119215073), 119228980; 17beta-estradiol 17-dehydrogenase / 3alpha(17beta)-hydroxysteroid dehydrogenase (NAD+) / 3-oxoacyl-[acyl-carrier protein] reductase alpha subunit: hsd17b8; 17beta-estradiol 17-dehydrogenase / 3beta-hydroxysteroid 3-dehydrogenase: hsd17b7.
- Testosterone <=> Androstenediol. Testosterone + H+ + NADH <=> Androstenediol + NAD+ (R02499, EC 1.1.1.145, 5.3.3.1). Catalysed by 3beta-hydroxy-Delta5-steroid dehydrogenase / steroid Delta-isomerase: hsd3b1.
- Estriol <=> 16alpha-Hydroxyestrone. Estriol + NAD+ <=> 16alpha-Hydroxyestrone + NADH + H+ (R04681, EC 1.1.1.62). Catalysed by 17beta-estradiol 17-dehydrogenase: hsd17b1; 17beta-estradiol 17-dehydrogenase / very-long-chain 3-oxoacyl-CoA reductase: hsd17b12a, hsd20b2, 119228980; 17beta-estradiol 17-dehydrogenase / 3alpha(17beta)-hydroxysteroid dehydrogenase (NAD+) / 3-oxoacyl-[acyl-carrier protein] reductase alpha subunit: hsd17b8; 17beta-estradiol 17-dehydrogenase / 3beta-hydroxysteroid 3-dehydrogenase: hsd17b7.
- Estriol <=> 16alpha-Hydroxyestrone. Estriol + NADP+ <=> 16alpha-Hydroxyestrone + NADPH + H+ (R04682, EC 1.1.1.62). Catalysed by 17beta-estradiol 17-dehydrogenase: hsd17b1; 17beta-estradiol 17-dehydrogenase / very-long-chain 3-oxoacyl-CoA reductase: hsd17b12a, hsd20b2, 119228980; 17beta-estradiol 17-dehydrogenase / 3alpha(17beta)-hydroxysteroid dehydrogenase (NAD+) / 3-oxoacyl-[acyl-carrier protein] reductase alpha subunit: hsd17b8; 17beta-estradiol 17-dehydrogenase / 3beta-hydroxysteroid 3-dehydrogenase: hsd17b7.
- Estrone <=> Estradiol-17beta. Estradiol-17beta + NADP+ <=> Estrone + NADPH + H+ (R02353, EC 1.1.1.62). Catalysed by 17beta-estradiol 17-dehydrogenase: hsd17b1; 17beta-estradiol 17-dehydrogenase / very-long-chain 3-oxoacyl-CoA reductase: hsd17b12a, hsd20b2, 119228980; 17beta-estradiol 17-dehydrogenase / 3alpha(17beta)-hydroxysteroid dehydrogenase (NAD+) / 3-oxoacyl-[acyl-carrier protein] reductase alpha subunit: hsd17b8; 17beta-estradiol 17-dehydrogenase / 3beta-hydroxysteroid 3-dehydrogenase: hsd17b7.
- Thymine <=> Thymidine. Thymidine + Orthophosphate <=> Thymine + 2-Deoxy-D-ribose 1-phosphate (R01570, EC 2.4.2.4). Catalysed by thymidine phosphorylase: tymp (119211630).
- Thymidine <=> dTMP. ATP + Thymidine <=> ADP + dTMP (R01567, EC 2.7.1.21). Catalysed by thymidine kinase: tk2 (119213866), tk1 (119218130).
- dTMP <=> dTDP. dTDP + H2O <=> dTMP + Orthophosphate (R02092, EC 3.6.1.5). Catalysed by apyrase: entpd3, entpd1.
- dTDP <=> dTTP. dTTP + H2O <=> dTDP + Orthophosphate (R02095, EC 3.6.1.5). Catalysed by apyrase: entpd3, entpd1.
- dTTP <=> dTMP. dTTP + H2O <=> dTMP + Diphosphate (R11323, EC 3.6.1.9, 3.6.1.-). Catalysed by ectonucleotide pyrophosphatase/phosphodiesterase family member 1/3: enpp1, 119218940; putative bifunctional nucleoside triphosphate pyrophosphatase / methyltransferase: asmtl.
- Thymidine <=> dTMP. dTMP + H2O <=> Thymidine + Orthophosphate (R01569, EC 3.1.3.5, 3.1.3.89). Catalysed by 5'-nucleotidase: nt5c1bb, 119195940, 119212546, nt5c2a, nt5c2b, nt5c1aa, nt5c2l1, 119227297, 119227847; 5'-deoxynucleotidase: hddc2; 5'-nucleotidase: nt5e.
- iGb4-Cer + UDP-N-acetyl-D-galactosamine <=> (Gal)2 (GalNAc)2 (Glc)1 (Cer)1. UDP-N-acetyl-D-galactosamine + iGb4-Cer <=> UDP + G02977 (R11322, EC 2.4.1.88). Catalysed by globoside alpha-N-acetylgalactosaminyltransferase: 119220178.
- Thomsen-Friedenreich antigen <=> Sialyl T antigen. CMP-N-acetylneuraminate + Thomsen-Friedenreich antigen <=> CMP + Sialyl T antigen (R05913, EC 2.4.3.4). Catalysed by beta-galactoside alpha-2,3-sialyltransferase (sialyltransferase 4A): 119219255; beta-galactoside alpha-2,3-sialyltransferase (sialyltransferase 4B): st3gal2 (119195863).
- Sialyl T antigen <=> (Gal)1 (GalNAc)1 (Neu5Ac)2 (Ser/Thr)1. CMP-N-acetylneuraminate + Sialyl T antigen <=> CMP + G00027 (R05914, EC 2.4.3.3, 2.4.3.7). Catalysed by N-acetylgalactosaminide alpha-2,6-sialyltransferase (sialyltransferase 7C): st6galnac3 (119209319); N-acetylgalactosaminide alpha-2,6-sialyltransferase (sialyltransferase 7D): st6galnac4 (119226347); alpha-N-acetylgalactosaminide alpha-2,6-sialyltransferase (sialyltransferase 7A): 119212481; alpha-N-acetylgalactosaminide alpha-2,6-sialyltransferase (sialyltransferase 7B): st6galnac (119213294).
- (GalNAc)1 (GlcNAc)1 (Ser/Thr)1 <=> (Gal)1 (GalNAc)1 (GlcNAc)1 (Ser/Thr)1. UDP-D-galactose + G00031 <=> UDP + G00032 (R07628, EC 2.4.1.-). Catalysed by beta-1,4-galactosyltransferase 5: b4galt5.
- Biotin <=> Biotinyl-5'-AMP. ATP + Biotin <=> Diphosphate + Biotinyl-5'-AMP (R01074, EC 6.3.4.10, 6.3.4.11, 6.3.4.15, 6.3.4.9). Catalysed by biotin---protein ligase: hlcs (119215381).
- Biotinyl-5'-AMP <=> Holo-[carboxylase]. Biotinyl-5'-AMP + Apo-[carboxylase] <=> AMP + Holo-[carboxylase] (R05145, EC 6.3.4.10, 6.3.4.11, 6.3.4.15, 6.3.4.9). Catalysed by biotin---protein ligase: hlcs.
- HCO3- <=> CO2. HCO3- + H+ <=> CO2 + H2O (R10092, EC 4.2.1.1). Catalysed by carbonic anhydrase: ca7 (119195757), ca5a (119195816), ca12 (119196725), ca14 (119197570), ca6 (119199456), ca8 (119209292), car15 (119227120); carbonic anhydrase 2: 119198468, cahz (119209297); carbonic anhydrase 4: ca15b (119212668), 119213194, ca4b (119214135), ca4a (119215065), ca4c (119215850).
- Starch <=> alpha-D-Glucose. Starch + H2O <=> D-Glucose + Starch (R01790, EC 3.2.1.3). Catalysed by maltase-glucoamylase: si.
- Starch <=> Dextrin. Starch <=> Dextrin + Maltose (R02112, EC 3.2.1.1). Catalysed by alpha-amylase: 119209876, 119209890, 119227121.
- Maltodextrin <=> Maltose. Maltodextrin + H2O <=> Maltose (R11262, EC 3.2.1.1). Catalysed by alpha-amylase: 119209876, 119209890, 119227121.
- Maltose <=> D-Glucose. Maltose + H2O <=> 2 D-Glucose (R00028, EC 3.2.1.20). Catalysed by maltase-glucoamylase: si; lysosomal alpha-glucosidase: gaa2, gaa; neutral alpha-glucosidase C: ganc.
- S-Adenosyl-L-homocysteine <=> S-Adenosyl-L-methionine. S-Adenosyl-L-methionine + Glycine <=> S-Adenosyl-L-homocysteine + Sarcosine (R00367, EC 2.1.1.20). Catalysed by glycine N-methyltransferase: gnmt (119228166).
- 6-Pyruvoyltetrahydropterin <=> 6-Lactoyl-5,6,7,8-tetrahydropterin. 6-Lactoyl-5,6,7,8-tetrahydropterin + NADP+ <=> 6-Pyruvoyltetrahydropterin + NADPH + H+ (R04285, EC 1.1.1.184, 1.1.1.21). Catalysed by aldehyde reductase: 119211081; carbonyl reductase 1: cbr1 (119214205).
- 6-Lactoyl-5,6,7,8-tetrahydropterin <=> Tetrahydrobiopterin. Tetrahydrobiopterin + NADP+ <=> 6-Lactoyl-5,6,7,8-tetrahydropterin + NADPH + H+ (R01813, EC 1.1.1.153). Catalysed by sepiapterin reductase: spra.
- Tetrahydrobiopterin <=> Dihydrobiopterin. Dihydrobiopterin + NADH + H+ <=> Tetrahydrobiopterin + NAD+ (R01793, EC 1.5.1.34). Catalysed by dihydropteridine reductase: qdpra (119211269).
- 7,8-Dihydrobiopterin <=> Sepiapterin. 7,8-Dihydrobiopterin + NADP+ <=> Sepiapterin + NADPH + H+ (R02975, EC 1.1.1.153, 1.1.1.184). Catalysed by sepiapterin reductase: spra; carbonyl reductase 1: cbr1.
- Tetrahydrobiopterin <=> Dihydrobiopterin. Dihydrobiopterin + NADPH + H+ <=> Tetrahydrobiopterin + NADP+ (R01794, EC 1.5.1.34). Catalysed by dihydropteridine reductase: qdpra.
- Tetrahydrobiopterin <=> 4a-Hydroxytetrahydrobiopterin. L-Phenylalanine + Tetrahydrobiopterin + Oxygen <=> L-Tyrosine + 4a-Hydroxytetrahydrobiopterin (R07211, EC 1.14.16.1). Catalysed by phenylalanine-4-hydroxylase: pah.
- 4a-Hydroxytetrahydrobiopterin <=> Dihydrobiopterin. 4a-Hydroxytetrahydrobiopterin <=> Dihydrobiopterin + H2O (R04734, EC 4.2.1.96). Catalysed by 4a-hydroxytetrahydrobiopterin dehydratase: pcbd1 (119214036), 119215344.
- Tetrahydrobiopterin <=> 4a-Hydroxytetrahydrobiopterin. L-Tyrosine + Tetrahydrobiopterin + Oxygen <=> 3,4-Dihydroxy-L-phenylalanine + 4a-Hydroxytetrahydrobiopterin (R07212, EC 1.14.16.2). Catalysed by tyrosine 3-monooxygenase: th, th2.
- Tetrahydrobiopterin <=> 4a-Hydroxytetrahydrobiopterin. L-Tryptophan + Tetrahydrobiopterin + Oxygen <=> 5-Hydroxy-L-tryptophan + 4a-Hydroxytetrahydrobiopterin (R07213, EC 1.14.16.4). Catalysed by tryptophan 5-monooxygenase: tph2, tph1a, 119229676.
- Tetrahydrobiopterin <=> 6-(1'-Hydroxy-2'-oxopropyl)-tetrahydropterin. Tetrahydrobiopterin + NADP+ <=> 6-(1'-Hydroxy-2'-oxopropyl)-tetrahydropterin + NADPH + H+ (R11764, EC 1.1.1.21). Catalysed by aldehyde reductase: 119211081.
- 6-(1'-Hydroxy-2'-oxopropyl)-tetrahydropterin <=> 6-Pyruvoyltetrahydropterin. 6-(1'-Hydroxy-2'-oxopropyl)-tetrahydropterin + NADP+ <=> 6-Pyruvoyltetrahydropterin + NADPH + H+ (R11763, EC 1.1.1.153). Catalysed by sepiapterin reductase: spra.
- Tetrahydrobiopterin <=> 7,8-Dihydrobiopterin. Tetrahydrobiopterin + NADP+ <=> 7,8-Dihydrobiopterin + NADPH + H+ (R11765, EC 1.5.1.3). Catalysed by dihydrofolate reductase: zgc:153031, dhfr.
- Naringenin <=> Naringenin 7-O-beta-D-glucoside. Naringenin 7-O-beta-D-glucoside + H2O <=> Naringenin + beta-D-Glucose (R13081, EC 3.2.1.21). Catalysed by beta-glucosidase: gba3.
- N-Acetylneuraminate <=> N-Acetyl-D-mannosamine. N-Acetylneuraminate <=> N-Acetyl-D-mannosamine + Pyruvate (R01811, EC 4.1.3.3). Catalysed by N-acetylneuraminate lyase: npl (119216220).
- Tyramine <=> 4-Hydroxyphenylacetaldehyde. Tyramine + H2O + Oxygen <=> 4-Hydroxyphenylacetaldehyde + Ammonia + Hydrogen peroxide (R02382, EC 1.4.3.21, 1.4.3.4). Catalysed by monoamine oxidase: si:ch211-127i16.2, mao; primary-amine oxidase: aoc2.
- Very-long-chain acyl-CoA <=> Very-long-chain trans-2,3-dehydroacyl-CoA. Very-long-chain acyl-CoA + NADP+ <=> Very-long-chain trans-2,3-dehydroacyl-CoA + NADPH + H+ (R10828, EC 1.3.1.93). Catalysed by very-long-chain enoyl-CoA reductase: tecrl2a (119198318), tecrb (119217402), tecra (119220462).
- 1,3-Diaminopropane <=> 3-Aminopropanal. 1,3-Diaminopropane + Oxygen + H2O <=> 3-Aminopropanal + Ammonia + Hydrogen peroxide (R03139, EC 1.4.3.21). Catalysed by primary-amine oxidase: aoc2.
- (S)-4-Hydroxymandelonitrile <=> Dhurrin. Dhurrin + H2O <=> (S)-4-Hydroxymandelonitrile + beta-D-Glucose (R10035, EC 3.2.1.21). Catalysed by beta-glucosidase: gba3.
- Sphinganine <=> Sphinganine 1-phosphate. ATP + Sphinganine <=> ADP + Sphinganine 1-phosphate (R02976, EC 2.7.1.91). Catalysed by sphingosine kinase: sphk2.
- Sphinganine 1-phosphate <=> Ethanolamine phosphate. Sphinganine 1-phosphate <=> Ethanolamine phosphate + Hexadecanal (R02464, EC 4.1.2.27). Catalysed by sphinganine-1-phosphate aldolase: sgpl1.
- Ethanolamine phosphate <=> Acetaldehyde. Ethanolamine phosphate + H2O <=> Acetaldehyde + Ammonia + Orthophosphate (R00748, EC 4.2.3.2). Catalysed by ethanolamine-phosphate phospho-lyase: etnppl (119222705).
- Sphinganine <=> Dihydroceramide. Dihydroceramide + H2O <=> Fatty acid + Sphinganine (R06518, EC 3.5.1.23). Catalysed by dihydroceramidase: acer3 (119215598); acid ceramidase: asah1b; neutral ceramidase: asah2.
- Sphinganine <=> Sphinganine 1-phosphate. Sphinganine 1-phosphate + H2O <=> Sphinganine + Orthophosphate (R06520, EC 3.1.3.4). Catalysed by phospholipid phosphatase: 119209653, plpp3, plpp2b, 119217399, ppap2d, 119224977, plpp1a, plpp2a; sphingosine-1-phosphate phosphatase 1: 119194793, sgpp1b (119227401); sphingosine-1-phosphate phosphotase 2: sgpp2 (119214998).
- Phytosphingosine <=> Phytoceramide. Phytoceramide + H2O <=> Fatty acid + Phytosphingosine (R06528, EC 3.5.1.23). Catalysed by acid ceramidase: asah1b; neutral ceramidase: asah2.
- N-Acylsphingosine <=> Ceramide 1-phosphate. ATP + N-Acylsphingosine <=> ADP + Ceramide 1-phosphate (R01495, EC 2.7.1.138). Catalysed by ceramide kinase: cerk (119196299), zgc:158263 (119223331).
- N-Acylsphingosine <=> Sphingosine. Acyl-CoA + Sphingosine <=> CoA + N-Acylsphingosine (R01496, EC 2.3.1.291, 2.3.1.297, 2.3.1.298, 2.3.1.299). Catalysed by sphingoid base N-stearoyltransferase: cers1; sphingoid base N-palmitoyltransferase: 119222399, cers6, cers5; very-long-chain ceramide synthase: cers2b, 119209113, 119216838, cers2a; very-long-chain ceramide synthase / ultra-long-chain ceramide synthase: cers3b.
- Sphingosine <=> Psychosine. UDP-alpha-D-galactose + Sphingosine <=> UDP + Psychosine (R01928, EC 2.4.1.47). Catalysed by ceramide galactosyltransferase: ugt8.
- Sphingosine <=> Sphingosine 1-phosphate. Sphingosine 1-phosphate + H2O <=> Sphingosine + Orthophosphate (R06521, EC 3.1.3.4). Catalysed by phospholipid phosphatase: 119209653, plpp3, plpp2b, 119217399, ppap2d, 119224977, plpp1a, plpp2a; sphingosine-1-phosphate phosphatase 1: 119194793, sgpp1b; sphingosine-1-phosphate phosphotase 2: sgpp2.
- Sphingosine <=> Psychosine. Psychosine + H2O <=> D-Galactose + Sphingosine (R13179, EC 3.2.1.46). Catalysed by galactosylceramidase: galcb (119227641).
- N-Acylsphingosine <=> Glucosylceramide. Glucosylceramide + H2O <=> D-Glucose + N-Acylsphingosine (R01498, EC 3.2.1.45). Catalysed by glucosylceramidase: gba1 (119198189); non-lysosomal glucosylceramidase: gba2 (119222828).
- N-Acylsphingosine <=> Sphingomyelin. Sphingomyelin + H2O <=> N-Acylsphingosine + Choline phosphate (R02541, EC 3.1.4.12). Catalysed by sphingomyelin phosphodiesterase: smpd1 (119215617); sphingomyelin phosphodiesterase 2: smpd2b (119230223); sphingomyelin phosphodiesterase 3: smpd3 (119196312), smpd5 (119197565); sphingomyelin phosphodiesterase 4: smpd4 (119230202); ectonucleotide pyrophosphatase/phosphodiesterase family member 7: zgc:153896 (119198180), 119221112.
- N-Acylsphingosine <=> Galactosylceramide. Galactosylceramide + H2O <=> D-Galactose + N-Acylsphingosine (R03617, EC 3.2.1.46). Catalysed by galactosylceramidase: galcb.
- Galactosylceramide <=> GM4. Galactosylceramide + N-Acetylneuraminate <=> GM4 + H2O (R04018, EC 3.2.1.18). Catalysed by sialidase-1: neu1 (119219143); sialidase-2/3/4: neu4 (119214762), neu3.1 (119215132).
- Galactosylceramide <=> Sulfatide. Sulfatide + H2O <=> Galactosylceramide + Sulfate (R04856, EC 3.1.6.8). Catalysed by arylsulfatase A: arsa (119195560).
- N-Acylsphingosine <=> Ceramide 1-phosphate. Ceramide 1-phosphate + H2O <=> N-Acylsphingosine + Orthophosphate (R06522, EC 3.1.3.4). Catalysed by phospholipid phosphatase: 119209653, plpp3, plpp2b, 119217399, ppap2d, 119224977, plpp1a, plpp2a; sphingosine-1-phosphate phosphatase 1: 119194793, sgpp1b; sphingosine-1-phosphate phosphotase 2: sgpp2.
- S-(Hydroxymethyl)glutathione <=> S-Formylglutathione. S-(Hydroxymethyl)glutathione + NAD+ <=> S-Formylglutathione + NADH + H+ (R06983, EC 1.1.1.284). Catalysed by S-(hydroxymethyl)glutathione dehydrogenase / alcohol dehydrogenase: 119210761, 119210763, 119227321, 119227322.
- S-Formylglutathione <=> Formate. S-Formylglutathione + H2O <=> Formate + Glutathione (R00527, EC 3.1.2.12). Catalysed by S-formylglutathione hydrolase: esd (119228430).
- (GlcNAc)2 (Man)5 (Asn)1 <=> (GlcNAc)3 (Man)5 (Asn)1. UDP-N-acetyl-D-glucosamine + G00012 <=> UDP + G00013 (R05983, EC 2.4.1.101). Catalysed by alpha-1,3-mannosyl-glycoprotein beta-1,2-N-acetylglucosaminyltransferase: mgat1a (119197606), mgat1b (119218773).
- (GalNAc)2 (GlcA)1 (S)2 <=> DWA-2. G12336 + H2O <=> DWA-2 + N-Acetylgalactosamine 4-sulfate (R07825, EC 3.2.1.35). Catalysed by hyaluronoglucosaminidase: hyal2b, hyal1, hyal2a, hyal4, hyal6, spam1, si:dkey-72l14.3, 119204549, hyal3.
- Molybdoenzyme molybdenum cofactor <=> Thio-molybdenum cofactor. Molybdoenzyme molybdenum cofactor + L-Cysteine + Reduced acceptor + H+ <=> Thio-molybdenum cofactor + L-Alanine + H2O + Acceptor (R11583, EC 2.8.1.9). Catalysed by molybdenum cofactor sulfurtransferase: mocos (119214360).
- Dopamine <=> 3,4-Dihydroxyphenylacetaldehyde. Dopamine + H2O + Oxygen <=> 3,4-Dihydroxyphenylacetaldehyde + Ammonia + Hydrogen peroxide (R04300, EC 1.4.3.21, 1.4.3.4). Catalysed by monoamine oxidase: si:ch211-127i16.2, mao; primary-amine oxidase: aoc2.
- Dopamine <=> 3-Methoxytyramine. S-Adenosyl-L-methionine + Dopamine <=> S-Adenosyl-L-homocysteine + 3-Methoxytyramine (R04301, EC 2.1.1.6). Catalysed by catechol O-methyltransferase: comtb (119194175), 119210144, tomt (119218184).
- 3-Methoxytyramine <=> 3-Methoxy-4-hydroxyphenylacetaldehyde. 3-Methoxytyramine + H2O + Oxygen <=> 3-Methoxy-4-hydroxyphenylacetaldehyde + Hydrogen peroxide + Ammonia (R04890, EC 1.4.3.4). Catalysed by monoamine oxidase: si:ch211-127i16.2, mao.
- 3-Methoxy-4-hydroxyphenylacetaldehyde <=> Homovanillate. 3-Methoxy-4-hydroxyphenylacetaldehyde + NAD+ + H2O <=> Homovanillate + NADH + H+ (R04888, EC 1.2.1.5). Catalysed by aldehyde dehydrogenase (NAD(P)+): aldh3b1, aldh3b4.
- Homovanillate <=> 3,4-Dihydroxyphenylacetate. S-Adenosyl-L-methionine + 3,4-Dihydroxyphenylacetate <=> S-Adenosyl-L-homocysteine + Homovanillate (R03304, EC 2.1.1.6). Catalysed by catechol O-methyltransferase: comtb, 119210144, tomt.
- 3-Methoxy-4-hydroxyphenylacetaldehyde <=> Homovanillate. 3-Methoxy-4-hydroxyphenylacetaldehyde + NADP+ + H2O <=> Homovanillate + NADPH + H+ (R04889, EC 1.2.1.5). Catalysed by aldehyde dehydrogenase (NAD(P)+): aldh3b1, aldh3b4.
- gamma-L-Glutamyl-L-cysteine <=> 5-Oxoproline + L-Cysteine (R02743, EC 4.3.2.9). Catalysed by gamma-glutamylcyclotransferase: ggctb (119197695), ggcta (119219422).
- 5-Oxoproline <=> L-Glutamate. ATP + 5-Oxoproline + 2 H2O <=> ADP + Orthophosphate + L-Glutamate (R00251, EC 3.5.2.9). Catalysed by 5-oxoprolinase (ATP-hydrolysing): oplah (119198910).
- Propanoate <=> Propanoyl-CoA. ATP + Propanoate + CoA <=> AMP + Diphosphate + Propanoyl-CoA (R00925, EC 6.2.1.1). Catalysed by acetyl-CoA synthetase: 119194791, 119199465, acss2l, acss1, acss2.
- D-Tagatose 6-phosphate <=> D-Tagatose 1,6-bisphosphate. D-Tagatose 6-phosphate + ATP <=> D-Tagatose 1,6-bisphosphate + ADP (R03236, EC 2.7.1.11). Catalysed by 6-phosphofructokinase 1: pfkmb, pfkpa, 119209679, pfkma, pfkla.
- D-Tagatose 6-phosphate <=> D-Tagatose 1,6-bisphosphate. CTP + D-Tagatose 6-phosphate <=> CDP + D-Tagatose 1,6-bisphosphate (R03237, EC 2.7.1.11). Catalysed by 6-phosphofructokinase 1: pfkmb, pfkpa, 119209679, pfkma, pfkla.
- D-Tagatose 6-phosphate <=> D-Tagatose 1,6-bisphosphate. UTP + D-Tagatose 6-phosphate <=> UDP + D-Tagatose 1,6-bisphosphate (R03238, EC 2.7.1.11). Catalysed by 6-phosphofructokinase 1: pfkmb, pfkpa, 119209679, pfkma, pfkla.
- D-Tagatose 6-phosphate <=> D-Tagatose 1,6-bisphosphate. ITP + D-Tagatose 6-phosphate <=> IDP + D-Tagatose 1,6-bisphosphate (R03239, EC 2.7.1.11). Catalysed by 6-phosphofructokinase 1: pfkmb, pfkpa, 119209679, pfkma, pfkla.
- D-myo-Inositol 1,4,5-trisphosphate <=> 1D-myo-Inositol 1,4-bisphosphate. D-myo-Inositol 1,4,5-trisphosphate + H2O <=> 1D-myo-Inositol 1,4-bisphosphate + Orthophosphate (R03394, EC 3.1.3.56). Catalysed by inositol polyphosphate 5-phosphatase INPP5A: inpp5a, inpp5l; inositol polyphosphate 5-phosphatase INPP5J/K: inpp5ka, inpp5kb, inpp5jb, inpp5ja.
- 1D-myo-Inositol 1,4-bisphosphate <=> myo-Inositol 4-phosphate. 1D-myo-Inositol 1,4-bisphosphate + H2O <=> myo-Inositol 4-phosphate + Orthophosphate (R03393, EC 3.1.3.57). Catalysed by inositol polyphosphate 1-phosphatase: inpp1.
- myo-Inositol 4-phosphate <=> myo-Inositol. myo-Inositol 4-phosphate + H2O <=> myo-Inositol + Orthophosphate (R01186, EC 3.1.3.25). Catalysed by myo-inositol-1(or 4)-monophosphatase: 119198457, 119198458, impa1.
- D-myo-Inositol 1,4,5-trisphosphate <=> 1D-myo-Inositol 1,3,4,5-tetrakisphosphate. 1D-myo-Inositol 1,3,4,5-tetrakisphosphate + H2O <=> D-myo-Inositol 1,4,5-trisphosphate + Orthophosphate (R03434, EC 3.1.3.62). Catalysed by multiple inositol-polyphosphate phosphatase / 2,3-bisphosphoglycerate 3-phosphatase: 119213180, minpp1a.
- 1D-myo-Inositol 1,3,4,5-tetrakisphosphate <=> 1D-myo-Inositol 1,3,4-trisphosphate. ATP + 1D-myo-Inositol 1,3,4-trisphosphate <=> ADP + 1D-myo-Inositol 1,3,4,5-tetrakisphosphate (R03428, EC 2.7.1.159). Catalysed by inositol-1,3,4-trisphosphate 5/6-kinase / inositol-tetrakisphosphate 1-kinase: 119216237, itpk1b.
- D-myo-Inositol 1,4,5-trisphosphate <=> 1D-myo-Inositol 1,4,5,6-tetrakisphosphate. ATP + D-myo-Inositol 1,4,5-trisphosphate <=> ADP + 1D-myo-Inositol 1,4,5,6-tetrakisphosphate (R05800, EC 2.7.1.151). Catalysed by inositol-polyphosphate multikinase: ipmkb.
- 1D-myo-Inositol 1,4,5,6-tetrakisphosphate <=> 1D-myo-Inositol 1,3,4,5,6-pentakisphosphate. ATP + 1D-myo-Inositol 1,4,5,6-tetrakisphosphate <=> ADP + 1D-myo-Inositol 1,3,4,5,6-pentakisphosphate (R05801, EC 2.7.1.151). Catalysed by inositol-polyphosphate multikinase: ipmkb.
- Putrescine <=> 4-Aminobutyraldehyde. Putrescine + Oxygen + H2O <=> 4-Aminobutyraldehyde + Ammonia + Hydrogen peroxide (R01151, EC 1.4.3.22). Catalysed by diamine oxidase: aoc1.
- 4-Aminobutyraldehyde <=> 4-Aminobutanoate. 4-Aminobutyraldehyde + NADP+ + H2O <=> 4-Aminobutanoate + NADPH + H+ (R01986, EC 1.2.1.3). Catalysed by aldehyde dehydrogenase (NAD+): 119197682, aldh3a2b, 119218555, aldh16a1, 119221571; aldehyde dehydrogenase family 9 member A1: aldh9a1b, aldh9a1a.1; aldehyde dehydrogenase family 7 member A1: aldh7a1.
- 4-Aminobutyraldehyde <=> 4-Aminobutanoate. 4-Aminobutyraldehyde + NAD+ + H2O <=> 4-Aminobutanoate + NADH + H+ (R02549, EC 1.2.1.3). Catalysed by aldehyde dehydrogenase (NAD+): 119197682, aldh3a2b, 119218555, aldh16a1, 119221571; aldehyde dehydrogenase family 9 member A1: aldh9a1b, aldh9a1a.1; aldehyde dehydrogenase family 7 member A1: aldh7a1.
- N-Methylputrescine <=> 1-Methylpyrrolinium. N-Methylputrescine + Oxygen + H+ <=> 1-Methylpyrrolinium + Hydrogen peroxide + Ammonia (R04027, EC 1.4.3.21). Catalysed by primary-amine oxidase: aoc2.
- Putrescine <=> N-Acetylputrescine. Acetyl-CoA + Putrescine <=> CoA + N-Acetylputrescine (R01154, EC 2.3.1.57). Catalysed by diamine N-acetyltransferase: 119198997, sat2b (119215810), sat2a.1 (119223218).
- Spermidine <=> Spermine. S-Adenosylmethioninamine + Spermidine <=> 5'-Methylthioadenosine + Spermine (R02869, EC 2.5.1.22). Catalysed by spermine synthase: sms (119215611), 134106037.
- 5-Hydroxy-L-tryptophan <=> 5-Hydroxy-N-formylkynurenine. 5-Hydroxy-L-tryptophan + Oxygen <=> 5-Hydroxy-N-formylkynurenine (R02702, EC 1.13.11.52). Catalysed by indoleamine 2,3-dioxygenase: ido1.
- 5-Hydroxy-N-formylkynurenine <=> 5-Hydroxykynurenine. 5-Hydroxy-N-formylkynurenine + H2O <=> 5-Hydroxykynurenine + Formate (R04911, EC 3.5.1.9). Catalysed by arylformamidase: afmid.
- L-Noradrenaline <=> 3,4-Dihydroxymandelaldehyde. L-Noradrenaline + H2O + Oxygen <=> 3,4-Dihydroxymandelaldehyde + Ammonia + Hydrogen peroxide (R02532, EC 1.4.3.4). Catalysed by monoamine oxidase: si:ch211-127i16.2, mao.
- 3,4-Dihydroxymandelaldehyde <=> L-Adrenaline. L-Adrenaline + H2O + Oxygen <=> 3,4-Dihydroxymandelaldehyde + Methylamine + Hydrogen peroxide (R02919, EC 1.4.3.4). Catalysed by monoamine oxidase: si:ch211-127i16.2, mao.
- L-Adrenaline <=> L-Metanephrine. S-Adenosyl-L-methionine + L-Adrenaline <=> S-Adenosyl-L-homocysteine + L-Metanephrine (R02920, EC 2.1.1.6). Catalysed by catechol O-methyltransferase: comtb, 119210144, tomt.
- L-Metanephrine <=> 3-Methoxy-4-hydroxyphenylglycolaldehyde. L-Metanephrine + H2O + Oxygen <=> 3-Methoxy-4-hydroxyphenylglycolaldehyde + Hydrogen peroxide + Methylamine (R04894, EC 1.4.3.4). Catalysed by monoamine oxidase: si:ch211-127i16.2, mao.
- 3-Methoxy-4-hydroxyphenylglycolaldehyde <=> 3-Methoxy-4-hydroxymandelate. 3-Methoxy-4-hydroxyphenylglycolaldehyde + NAD+ + H2O <=> 3-Methoxy-4-hydroxymandelate + NADH + H+ (R04891, EC 1.2.1.5). Catalysed by aldehyde dehydrogenase (NAD(P)+): aldh3b1, aldh3b4.
- 3-Methoxy-4-hydroxyphenylglycolaldehyde <=> 3-Methoxy-4-hydroxymandelate. 3-Methoxy-4-hydroxyphenylglycolaldehyde + NADP+ + H2O <=> 3-Methoxy-4-hydroxymandelate + NADPH + H+ (R04892, EC 1.2.1.5). Catalysed by aldehyde dehydrogenase (NAD(P)+): aldh3b1, aldh3b4.
- 3,4-Dihydroxymandelaldehyde <=> 3,4-Dihydroxyphenylethyleneglycol. 3,4-Dihydroxyphenylethyleneglycol + NAD+ <=> 3,4-Dihydroxymandelaldehyde + NADH + H+ (R04880, EC 1.1.1.1). Catalysed by S-(hydroxymethyl)glutathione dehydrogenase / alcohol dehydrogenase: 119210761, 119210763, 119227321, 119227322.
- 3,4-Dihydroxyphenylethyleneglycol <=> 3-Methoxy-4-hydroxyphenylethyleneglycol. S-Adenosyl-L-methionine + 3,4-Dihydroxyphenylethyleneglycol <=> S-Adenosyl-L-homocysteine + 3-Methoxy-4-hydroxyphenylethyleneglycol (R04881, EC 2.1.1.6). Catalysed by catechol O-methyltransferase: comtb, 119210144, tomt.
- 3,4-Dihydroxymandelaldehyde <=> 3,4-Dihydroxymandelate. 3,4-Dihydroxymandelaldehyde + NAD+ + H2O <=> 3,4-Dihydroxymandelate + NADH + H+ (R04882, EC 1.2.1.5). Catalysed by aldehyde dehydrogenase (NAD(P)+): aldh3b1, aldh3b4.
- 3,4-Dihydroxymandelate <=> 3-Methoxy-4-hydroxymandelate. S-Adenosyl-L-methionine + 3,4-Dihydroxymandelate <=> S-Adenosyl-L-homocysteine + 3-Methoxy-4-hydroxymandelate (R04887, EC 2.1.1.6). Catalysed by catechol O-methyltransferase: comtb, 119210144, tomt.
- 3,4-Dihydroxymandelaldehyde <=> 3,4-Dihydroxymandelate. 3,4-Dihydroxymandelaldehyde + NADP+ + H2O <=> 3,4-Dihydroxymandelate + NADPH + H+ (R04883, EC 1.2.1.5). Catalysed by aldehyde dehydrogenase (NAD(P)+): aldh3b1, aldh3b4.
- L-Noradrenaline <=> L-Normetanephrine. S-Adenosyl-L-methionine + L-Noradrenaline <=> S-Adenosyl-L-homocysteine + L-Normetanephrine (R02534, EC 2.1.1.6). Catalysed by catechol O-methyltransferase: comtb, 119210144, tomt.
- L-Normetanephrine <=> 3-Methoxy-4-hydroxyphenylglycolaldehyde. L-Normetanephrine + H2O + Oxygen <=> 3-Methoxy-4-hydroxyphenylglycolaldehyde + Ammonia + Hydrogen peroxide (R04893, EC 1.4.3.4). Catalysed by monoamine oxidase: si:ch211-127i16.2, mao.
- L-Glutamate 5-semialdehyde <=> L-Glutamate. L-Glutamate 5-semialdehyde + NAD+ + H2O <=> L-Glutamate + NADH + H+ (R00245, EC 1.2.1.88). Catalysed by 1-pyrroline-5-carboxylate dehydrogenase: aldh4a1.
- 3'-Phosphoadenylyl sulfate <=> Adenylyl sulfate. 3'-Phosphoadenylyl sulfate + H2O <=> Adenylyl sulfate + Orthophosphate (R00508, EC 3.1.3.7). Catalysed by 3'(2'), 5'-bisphosphate nucleotidase: 119194692, bpnt1 (119195323); Golgi-resident PAP phosphatase: bpnt2 (119209283).
- D-Galactose <=> Galactitol. D-Galactose + NADH + H+ <=> Galactitol + NAD+ (R01093, EC 1.1.1.21). Catalysed by aldehyde reductase: 119211081.
- D-Galactose <=> Galactitol. D-Galactose + NADPH + H+ <=> Galactitol + NADP+ (R01095, EC 1.1.1.21). Catalysed by aldehyde reductase: 119211081.
- UDP-alpha-D-galactose <=> Lactose. UDP-alpha-D-galactose + D-Glucose <=> UDP + Lactose (R00503, EC 2.4.1.22). Catalysed by beta-1,4-galactosyltransferase 1: 119199018, 119199020, b4galt1l; beta-1,4-galactosyltransferase 2: b4galt2.
- Lactose <=> alpha-D-Glucose + D-Galactose. Lactose + H2O <=> alpha-D-Glucose + D-Galactose (R01678, EC 3.2.1.108, 3.2.1.23). Catalysed by lactase-phlorizin hydrolase: 119229302; beta-galactosidase: glb1.
- Raffinose <=> Sucrose. Raffinose + H2O <=> D-Galactose + Sucrose (R01103, EC 3.2.1.22). Catalysed by alpha-galactosidase: gla (119211099).
- Melibiose <=> D-Glucose. Melibiose + H2O <=> D-Galactose + D-Glucose (R01101, EC 3.2.1.22). Catalysed by alpha-galactosidase: gla.
